# Cornified envelope formation - Colwellia sp. PAMC 20917
KEGG pathway coz04382
Organism: Colwellia sp. PAMC 20917 (Prokaryotes > Bacteria > other Gammaproteobacteria > Colwellia)
The steps and any description are KEGG's general ones. This genome's genes are matched to them by orthology.
Class: Organismal Systems > Development and regeneration

## Genes
- A3Q34_03650: glycosyl hydrolase [K01201; EC 3.2.1.45]
- A3Q34_08755: histidine ammonia-lyase [K01745; EC 4.3.1.3]
